Sterol Metabolism in Saccharomyces cerevisiae S288C
Subsystem of iMM904 (cselig/COBRApy_tools), a genome-scale metabolic model of Saccharomyces cerevisiae S288C. It holds 49 reactions and 32 genes.

1. C s24 sterol reductase endoplamic reticular (C24STRer), EC 1.3.1.71
   Ergosta 5 7 22 24 28 tetraen 3beta ol + H + Nicotinamide adenine dinucleotide phosphate reduced => Ergosterol + NADP+  (endoplasmic_Reticulum)
   Genes: ERG4 [YGL012W]

2. episterol ester hydrolase yeast specific extracellular (EPISTESTH_SCe)
   0.01 episterol ester yeast specific + H2O => 0.01 episterol + H + 0.02 Hexadecanoate n C160 + 0.655 Hexadecenoate n C161 + 0.01 hexacosanoate n C260 + 0.03 octadecanoate n C180 + 0.27 octadecenoate n C181 + 0.015 tetradecanoate n C140  (extra_organism)
   Genes: YEH2 [YLR020C]

3. ergosterol ester hydrolase yeast specific extracellular (ERGSTESTH_SCe)
   0.01 ergosterol ester yeast specific + H2O => 0.01 Ergosterol + H + 0.02 Hexadecanoate n C160 + 0.655 Hexadecenoate n C161 + 0.01 hexacosanoate n C260 + 0.03 octadecanoate n C180 + 0.27 octadecenoate n C181 + 0.015 tetradecanoate n C140  (extra_organism)
   Genes: YEH2 [YLR020C]

4. fecosterol ester hydrolase yeast specific extracellular (FECOSTESTH_SCe)
   0.01 fecosterol ester yeast specific + H2O => 0.01 fecosterol + H + 0.02 Hexadecanoate n C160 + 0.655 Hexadecenoate n C161 + 0.01 hexacosanoate n C260 + 0.03 octadecanoate n C180 + 0.27 octadecenoate n C181 + 0.015 tetradecanoate n C140  (extra_organism)
   Genes: YEH2 [YLR020C]

5. Hydroxymethylglutaryl CoA reductase (HMGCOAR), EC 1.1.1.34
   CoA + R Mevalonate + 2 NADP+ <=> 2 H + Hydroxymethylglutaryl CoA + 2 Nicotinamide adenine dinucleotide phosphate reduced  (cytosol)
   Genes: HMG2 [YLR450W] or HMG1 [YML075C]

6. Hydroxymethylglutaryl CoA synthase (HMGCOAS), EC 4.1.3.5
   CoA + H + Hydroxymethylglutaryl CoA <=> Acetoacetyl CoA + Acetyl CoA + H2O  (cytosol)
   Genes: ERG13 [YML126C]

7. Hydroxymethylglutaryl CoA synthase mitochondrial (HMGCOASm), EC 4.1.3.5
   CoA + H + Hydroxymethylglutaryl CoA <=> Acetoacetyl CoA + Acetyl CoA + H2O  (mitochondria)
   Genes: ERG13 [YML126C]

8. lanosterol ester hydrolase yeast specific extracellular (LANOSTESTH_SCe)
   H2O + 0.01 lanosterol ester yeast specific => H + 0.02 Hexadecanoate n C160 + 0.655 Hexadecenoate n C161 + 0.01 hexacosanoate n C260 + 0.01 Lanosterol + 0.03 octadecanoate n C180 + 0.27 octadecenoate n C181 + 0.015 tetradecanoate n C140  (extra_organism)
   Genes: YEH2 [YLR020C]

9. lanosterol synthase (LNSTLS), EC 5.4.99.7
   S Squalene 2 3 epoxide => Lanosterol  (cytosol)
   Genes: ERG7 [YHR072W]

10. Acyl CoAlanosterol acyltransferase yeast specific (LANOSTAT_SC)
   0.655 Hexadecenoyl CoA n C161CoA + 0.01 Hexacosanoyl CoA n C260CoA + 0.01 Lanosterol + 0.27 Octadecenoyl CoA n C181CoA + 0.02 Palmitoyl CoA n C160CoA + 0.03 Stearoyl CoA n C180CoA + 0.015 Tetradecanoyl CoA n C140CoA => CoA + 0.01 lanosterol ester yeast specific  (cytosol)
   Genes: ARE1 [YCR048W]

11. lanosterol ester hydrolase yeast specific (LANOSTESTH_SC)
   H2O + 0.01 lanosterol ester yeast specific => H + 0.02 Hexadecanoate n C160 + 0.655 Hexadecenoate n C161 + 0.01 hexacosanoate n C260 + 0.01 Lanosterol + 0.03 octadecanoate n C180 + 0.27 octadecenoate n C181 + 0.015 tetradecanoate n C140  (cytosol)
   Genes: TGL1 [YKL140W] or YEH1 [YLL012W]

12. cytochrome P450 lanosterol 14 alpha demethylase NADP (LNS14DM), EC 1.14.14.1
   2 H + Lanosterol + 3 Nicotinamide adenine dinucleotide phosphate reduced + 3 O2 => 4 4 dimethylcholesta 8 14 24 trienol + Formate + 4 H2O + 3 NADP+  (cytosol)
   Genes: ERG11 [YHR007C] and NCP1 [YHR042W]

13. C 14 sterol reductase (C14STR)
   4 4 dimethylcholesta 8 14 24 trienol + H + Nicotinamide adenine dinucleotide phosphate reduced => 4 4 dimethylzymosterol + NADP+  (cytosol)
   Genes: ERG24 [YNL280C]

14. C 4 sterol methyl oxidase 4 4 dimethylzymosterol (C4STMO1)
   4 4 dimethylzymosterol + 3 H + 3 Nicotinamide adenine dinucleotide phosphate reduced + 3 O2 => 4 Methylzymosterol intermediate 1 + 4 H2O + 3 NADP+  (cytosol)
   Genes: ERG25 [YGR060W]

15. C 3 sterol dehydrogenase 4 methylzymosterol (C3STDH1), EC 5.3.3.1
   4 Methylzymosterol intermediate 1 + NAD+ => 4 Methylzymosterol intermediate 2 + CO2 + H + Nicotinamide adenine dinucleotide reduced  (cytosol)
   Genes: ERG26 [YGL001C]

16. C 3 sterol keto reductase 4 methylzymosterol (C3STKR1), EC 1.1.1.270
   4 Methylzymosterol intermediate 2 + H + Nicotinamide adenine dinucleotide phosphate reduced => 4 methylzymosterol + NADP+  (cytosol)
   Genes: ERG27 [YLR100W]

17. C 4 sterol methyl oxidase 4 methylzymosterol (C4STMO2)
   4 methylzymosterol + 3 H + 3 Nicotinamide adenine dinucleotide phosphate reduced + 3 O2 => 4 H2O + 3 NADP+ + zymosterol intermediate 1  (cytosol)
   Genes: ERG25 [YGR060W]

18. C 3 sterol dehydrogenase zymosterol (C3STDH2), EC 5.3.3.1
   NAD+ + zymosterol intermediate 1 => CO2 + H + Nicotinamide adenine dinucleotide reduced + zymosterol intermediate 2  (cytosol)
   Genes: ERG26 [YGL001C]

19. C 3 sterol keto reductase zymosterol (C3STKR2)
   H + Nicotinamide adenine dinucleotide phosphate reduced + zymosterol intermediate 2 => NADP+ + zymosterol  (cytosol)
   Genes: ERG27 [YLR100W]

20. cholestenol delta isomerase lumped reaction (CHLSTI), EC 5.3.3.5
   S Adenosyl L methionine + O2 + zymosterol => S Adenosyl L homocysteine + Ergosta 5 7 22 24 28 tetraen 3beta ol + H + 2 H2O  (cytosol)

21. S adenosyl methionine delta 24 sterol c methyltransferase (SAM24MT), EC 2.1.1.41
   S Adenosyl L methionine + zymosterol => S Adenosyl L homocysteine + fecosterol + H  (cytosol)
   Genes: ERG6 [YML008C]

22. C 8 sterol isomerase (C8STI)
   fecosterol => episterol  (cytosol)
   Genes: ERG2 [YMR202W]

23. C 5 sterol desaturase (C5STDS)
   episterol + H + Nicotinamide adenine dinucleotide phosphate reduced + O2 => ergosta 5 7 24 28 trienol + 2 H2O + NADP+  (cytosol)
   Genes: ERG3 [YLR056W]

24. C 22 sterol desaturase NADP (C22STDS)
   ergosta 5 7 24 28 trienol + H + Nicotinamide adenine dinucleotide phosphate reduced + O2 => Ergosta 5 7 22 24 28 tetraen 3beta ol + 2 H2O + NADP+  (cytosol)
   Genes: ERG5 [YMR015C] and NCP1 [YHR042W]

25. C 22 sterol desaturase NAD (C22STDSx)
   ergosta 5 7 24 28 trienol + H + Nicotinamide adenine dinucleotide reduced + O2 => Ergosta 5 7 22 24 28 tetraen 3beta ol + 2 H2O + NAD+  (cytosol)
   Genes: (CBR1 [YIL043C] and CYB5 [YNL111C] and ERG5 [YMR015C]) or (CYB5 [YNL111C] and ERG5 [YMR015C] and MCR1 [YKL150W])

26. Acyl CoAepisterol acyltransferase yeast specific (EPISTAT_SC)
   0.01 episterol + 0.655 Hexadecenoyl CoA n C161CoA + 0.01 Hexacosanoyl CoA n C260CoA + 0.27 Octadecenoyl CoA n C181CoA + 0.02 Palmitoyl CoA n C160CoA + 0.03 Stearoyl CoA n C180CoA + 0.015 Tetradecanoyl CoA n C140CoA => CoA + 0.01 episterol ester yeast specific  (cytosol)
   Genes: ARE1 [YCR048W]

27. episterol ester hydrolase yeast specific (EPISTESTH_SC)
   0.01 episterol ester yeast specific + H2O => 0.01 episterol + H + 0.02 Hexadecanoate n C160 + 0.655 Hexadecenoate n C161 + 0.01 hexacosanoate n C260 + 0.03 octadecanoate n C180 + 0.27 octadecenoate n C181 + 0.015 tetradecanoate n C140  (cytosol)
   Genes: YEH1 [YLL012W] or TGL1 [YKL140W]

28. Acyl CoAfecosterol acyltransferase yeast specific (FECOSTAT_SC)
   0.01 fecosterol + 0.655 Hexadecenoyl CoA n C161CoA + 0.01 Hexacosanoyl CoA n C260CoA + 0.27 Octadecenoyl CoA n C181CoA + 0.02 Palmitoyl CoA n C160CoA + 0.03 Stearoyl CoA n C180CoA + 0.015 Tetradecanoyl CoA n C140CoA => CoA + 0.01 fecosterol ester yeast specific  (cytosol)
   Genes: ARE1 [YCR048W]

29. fecosterol ester hydrolase yeast specific (FECOSTESTH_SC)
   0.01 fecosterol ester yeast specific + H2O => 0.01 fecosterol + H + 0.02 Hexadecanoate n C160 + 0.655 Hexadecenoate n C161 + 0.01 hexacosanoate n C260 + 0.03 octadecanoate n C180 + 0.27 octadecenoate n C181 + 0.015 tetradecanoate n C140  (cytosol)
   Genes: TGL1 [YKL140W] or YEH1 [YLL012W]

30. Acyl CoAzymosterol acyltransferase yeast specific (ZYMSTAT_SC)
   0.655 Hexadecenoyl CoA n C161CoA + 0.01 Hexacosanoyl CoA n C260CoA + 0.27 Octadecenoyl CoA n C181CoA + 0.02 Palmitoyl CoA n C160CoA + 0.03 Stearoyl CoA n C180CoA + 0.015 Tetradecanoyl CoA n C140CoA + 0.01 zymosterol => CoA + 0.01 zymosterol ester yeast specific  (cytosol)
   Genes: ARE1 [YCR048W]

31. zymosterol ester hydrolase yeast specific (ZYMSTESTH_SC)
   H2O + 0.01 zymosterol ester yeast specific => H + 0.02 Hexadecanoate n C160 + 0.655 Hexadecenoate n C161 + 0.01 hexacosanoate n C260 + 0.03 octadecanoate n C180 + 0.27 octadecenoate n C181 + 0.015 tetradecanoate n C140 + 0.01 zymosterol  (cytosol)
   Genes: TGL1 [YKL140W] or YEH1 [YLL012W]

32. cytochrome P450 lanosterol 14 alpha demethylase NAD (LNS14DMx), EC 1.14.14.1
   2 H + Lanosterol + 3 Nicotinamide adenine dinucleotide reduced + 3 O2 => 4 4 dimethylcholesta 8 14 24 trienol + Formate + 4 H2O + 3 NAD+  (cytosol)
   Genes: (CYB5 [YNL111C] and ERG11 [YHR007C] and MCR1 [YKL150W]) or (CBR1 [YIL043C] and CYB5 [YNL111C] and ERG11 [YHR007C])

33. mevalonate kinase atp (MEVK1), EC 2.7.1.36
   ATP + R Mevalonate => R 5 Phosphomevalonate + ADP + H  (cytosol)
   Genes: ERG12 [YMR208W]

34. phosphomevalonate kinase (PMEVK), EC 2.7.4.2
   R 5 Phosphomevalonate + ATP => R 5 Diphosphomevalonate + ADP  (cytosol)
   Genes: ERG8 [YMR220W]

35. diphosphomevalonate decarboxylase (DPMVD), EC 4.1.1.33
   R 5 Diphosphomevalonate + ATP => ADP + CO2 + Isopentenyl diphosphate + Phosphate  (cytosol)
   Genes: MVD1 [YNR043W]

36. dimethylallyltranstransferase (DMATT), EC 2.5.1.1
   Dimethylallyl diphosphate + Isopentenyl diphosphate => Geranyl diphosphate + Diphosphate  (cytosol)
   Genes: ERG20 [YJL167W]

37. geranyltranstransferase (GRTT), EC 2.5.1.10
   Geranyl diphosphate + Isopentenyl diphosphate => Farnesyl diphosphate + Diphosphate  (cytosol)
   Genes: ERG20 [YJL167W]

38. farnesyltranstransferase (FRTT), EC 2.5.1.29
   Farnesyl diphosphate + Isopentenyl diphosphate => Geranylgeranyl diphosphate + Diphosphate  (cytosol)
   Genes: BTS1 [YPL069C]

39. Squalene synthase (SQLS), EC 2.5.1.21
   2 Farnesyl diphosphate + H + Nicotinamide adenine dinucleotide phosphate reduced => NADP+ + 2 Diphosphate + Squalene  (cytosol)
   Genes: ERG9 [YHR190W]

40. isopentenyl diphosphate D isomerase (IPDDI), EC 5.3.3.2
   Isopentenyl diphosphate <=> Dimethylallyl diphosphate  (cytosol)
   Genes: IDI1 [YPL117C]

41. mevalonate kinase ctp (MEVK2), EC 2.7.1.36
   CTP + R Mevalonate => R 5 Phosphomevalonate + CDP + H  (cytosol)
   Genes: ERG12 [YMR208W]

42. mevalonate kinase gtp (MEVK3), EC 2.7.1.36
   GTP + R Mevalonate => R 5 Phosphomevalonate + GDP + H  (cytosol)
   Genes: ERG12 [YMR208W]

43. mevalonate kinase utp (MEVK4), EC 2.7.1.36
   R Mevalonate + UTP => R 5 Phosphomevalonate + H + UDP  (cytosol)
   Genes: ERG12 [YMR208W]

44. Squalene epoxidase endoplasmic reticular NADP (SQLEr), EC 1.14.99.7
   H + Nicotinamide adenine dinucleotide phosphate reduced + O2 + Squalene => S Squalene 2 3 epoxide + H2O + NADP+  (endoplasmic_Reticulum)
   Genes: ERG1 [YGR175C] and NCP1 [YHR042W]

45. Squalene epoxidase endoplasmic reticular NAD (SQLErx), EC 1.14.99.7
   H + Nicotinamide adenine dinucleotide reduced + O2 + Squalene => S Squalene 2 3 epoxide + H2O + NAD+  (endoplasmic_Reticulum)
   Genes: (CBR1 [YIL043C] and CYB5 [YNL111C] and ERG1 [YGR175C]) or (CYB5 [YNL111C] and ERG1 [YGR175C] and MCR1 [YKL150W])

46. zymosterol ester hydrolase yeast specific extracellular (ZYMSTESTH_SCe)
   H2O + 0.01 zymosterol ester yeast specific => H + 0.02 Hexadecanoate n C160 + 0.655 Hexadecenoate n C161 + 0.01 hexacosanoate n C260 + 0.03 octadecanoate n C180 + 0.27 octadecenoate n C181 + 0.015 tetradecanoate n C140 + 0.01 zymosterol  (extra_organism)
   Genes: YEH2 [YLR020C]

47. Acyl CoAergosterol acyltransferase yeast specific (ERGSTAT_SC)
   0.01 Ergosterol + 0.655 Hexadecenoyl CoA n C161CoA + 0.01 Hexacosanoyl CoA n C260CoA + 0.27 Octadecenoyl CoA n C181CoA + 0.02 Palmitoyl CoA n C160CoA + 0.03 Stearoyl CoA n C180CoA + 0.015 Tetradecanoyl CoA n C140CoA => CoA + 0.01 ergosterol ester yeast specific  (cytosol)
   Genes: ARE1 [YCR048W] or ARE2 [YNR019W]

48. ergosterol ester hydrolase yeast specific (ERGSTESTH_SC)
   0.01 ergosterol ester yeast specific + H2O => 0.01 Ergosterol + H + 0.02 Hexadecanoate n C160 + 0.655 Hexadecenoate n C161 + 0.01 hexacosanoate n C260 + 0.03 octadecanoate n C180 + 0.27 octadecenoate n C181 + 0.015 tetradecanoate n C140  (cytosol)
   Genes: TGL1 [YKL140W] or YEH1 [YLL012W]

49. UDP glucoseergosterol glucosyltransferase (ERGSTGLCT), EC 2.4.1.173
   Ergosterol + UDPglucose => ergosterol 3 beta D glucoside + H + UDP  (cytosol)
   Genes: ATG26 [YLR189C]